Fatty Acid Metabolism in an organism or community that the file does not name
Subsystem of P3_A12 (Mvgnu/glyclact), a genome-scale metabolic model of an organism or community that the file does not name. It holds 12 reactions and 1 gene.
The model file names no subsystems; reactions are grouped by the subsystem or pathway that their identifiers have in BiGG, VMH, KEGG or MetaCyc, so a group may be only a fragment of its pathway.

- H2O + Phosphatidyl 1D myo inositol -> 1,2-Diacyl-sn-glycerol (dihexadecanoyl, n-C16:0) + H+ + 1D-myo-Inositol 1-phosphate in the cytosol. PLCD, no gene assigned.
- ATP + 9 CoA + 7 FAD + 8 H2O + 8 NAD+ + Octadecenoate (n-C18:1) -> 9 Acetyl-CoA + AMP + 7 FADH2 + 8 H+ + 8 NADH + Diphosphate in the cytosol. FAO10, no gene assigned.
- Acetyl-CoA + 8 H+ + 3 Malonyl CoA + 6 NADPH -> 3 CO2 + 4 CoA + 2 H2O + 6 NADP+ + Octanoate (n-C8:0) in the cytosol. Fatty acid synthase  n C80   lumped reaction (EC 2.3.1.85), encoded by GMKJHAEL_00623.
- 3 H+ + Malonyl CoA + 2 NADPH + Octanoate (n-C8:0) -> CO2 + CoA + Decanoate (n-C10:0) + H2O + 2 NADP+ in the cytosol. Fatty acid synthase  n C100 (EC 2.3.1.85), encoded by GMKJHAEL_00623.
- Decanoate (n-C10:0) + 3 H+ + Malonyl CoA + 2 NADPH -> CO2 + CoA + Dodecanoate (n-C12:0) + H2O + 2 NADP+ in the cytosol. Fatty acid synthase  n C120 (EC 2.3.1.85), encoded by GMKJHAEL_00623.
- Dodecanoate (n-C12:0) + 3 H+ + Malonyl CoA + 2 NADPH -> CO2 + CoA + H2O + 2 NADP+ + Tetradecanoate (n-C14:0) in the cytosol. Fatty acid synthase  n C140 (EC 2.3.1.85), encoded by GMKJHAEL_00623.
- 3 H+ + Malonyl CoA + 2 NADPH + Tetradecanoate (n-C14:0) -> CO2 + CoA + H2O + Hexadecanoate (n-C16:0) + 2 NADP+ in the cytosol. Fatty acid synthase  n C160 (EC 2.3.1.85), encoded by GMKJHAEL_00623.
- 3 H+ + Hexadecanoate (n-C16:0) + Malonyl CoA + 2 NADPH -> CO2 + CoA + H2O + 2 NADP+ + Octadecanoate (n-C18:0) in the cytosol. Fatty acid synthase  n C180 (EC 2.3.1.85), encoded by GMKJHAEL_00623.
- ATP + 9 CoA + 8 FAD + 8 H2O + 8 NAD+ + Octadecanoate (n-C18:0) -> 9 Acetyl-CoA + AMP + 8 FADH2 + 8 H+ + 8 NADH + Diphosphate in the cytosol. Fatty acid oxidation (octadecanoate), no gene assigned.
- 4 H+ + Hexadecanoate (n-C16:0) + Malonyl CoA + 3 NADPH + O2 -> CO2 + CoA + 3 H2O + 3 NADP+ + Octadecenoate (n-C18:1) in the cytosol. Fatty acid synthase  n C181, encoded by GMKJHAEL_00623.
- 4 H+ + Malonyl CoA + 3 NADPH + O2 + Tetradecanoate (n-C14:0) -> CO2 + CoA + 3 H2O + Hexadecenoate (n-C16:1) + 3 NADP+ in the cytosol. Fatty acid synthase  n C161, encoded by GMKJHAEL_00623.
- ATP + 8 CoA + 6 FAD + 7 H2O + Hexadecenoate (n-C16:1) + 7 NAD+ -> 8 Acetyl-CoA + AMP + 6 FADH2 + 7 H+ + 7 NADH + Diphosphate in the cytosol. FAO11, no gene assigned.